ModelinRefCondition_indole_c (bgoli/cbmpy-dev): Inorganic Ion Transport and Metabolism
Organism: an organism or community that the file does not name
11 reactions.
The model file names no subsystems; reactions are grouped by the subsystem or pathway that their identifiers have in BiGG, VMH, KEGG or MetaCyc, so a group may be only a fragment of its pathway.

- ATP [cytosol] + H2O [cytosol] + Fe2+ [periplasm] → ADP [cytosol] + H+ [cytosol] + Phosphate [cytosol] + Fe2+ [cytosol]. iron (II) transport via ABC system (periplasm), no gene assigned.
- ATP [cytosol] + H2O [cytosol] + Co2+ [cytosol] → ADP [cytosol] + H+ [cytosol] + Phosphate [cytosol] + Co2+ [periplasm]. Cobalt (Co+2) ABC transporter (periplasm), no gene assigned.
- ATP [cytosol] + H2O [cytosol] + Sulfate [periplasm] → ADP [cytosol] + H+ [cytosol] + Phosphate [cytosol] + Sulfate [cytosol]. sulfate transport via ABC system (periplasm) (EC 3.6.3.25), no gene assigned.
- H+ [periplasm] + Sodium [cytosol] ⇌ H+ [cytosol] + Sodium [periplasm]. sodium transport out via proton antiport (cytoplasm to periplasm), no gene assigned.
- ATP [cytosol] + H2O [cytosol] + Phosphate [periplasm] → ADP [cytosol] + H+ [cytosol] + 2 Phosphate [cytosol]. phosphate transport via ABC system (uptake, periplasm) (EC 3.6.3.27), no gene assigned.
- H+ [periplasm] + Ammonium [periplasm] → H+ [cytosol] + Ammonium [cytosol]. ammonia ireversible transport (periplasm), no gene assigned.
- H+ [periplasm] + Calcium [cytosol] → H+ [cytosol] + Calcium [periplasm]. calcium (Ca+2) transport out via proton antiport (periplasm), no gene assigned.
- ATP [cytosol] + H2O [cytosol] + magnesium [periplasm] → ADP [cytosol] + H+ [cytosol] + Phosphate [cytosol] + magnesium [cytosol]. magnesium (+2) transport in via P-type Atpase, no gene assigned.
- ATP [cytosol] + H2O [cytosol] + Molybdate [periplasm] → ADP [cytosol] + H+ [cytosol] + Phosphate [cytosol] + Molybdate [cytosol]. molybdate transport via ABC system (periplasm) (EC 3.6.3.29), no gene assigned.
- ATP [cytosol] + H2O [cytosol] + Zinc [cytosol] → ADP [cytosol] + H+ [cytosol] + Phosphate [cytosol] + Zinc [periplasm]. Zinc (Zn+2) ABC transporter (periplasm) (EC 3.6.3.5), no gene assigned.
- ATP [cytosol] + H2O [cytosol] + Zinc [periplasm] → ADP [cytosol] + H+ [cytosol] + Phosphate [cytosol] + Zinc [cytosol]. zinc (Zn+2) transport via ABC system (periplasm) (EC 3.6.3.5), no gene assigned.